GCA_036503815.1 (dienerlab/2026_strain_course): adenine and adenosine salvage II
Organism: an organism or community that the file does not name
6 reactions and 6 genes.

1. Adenosine ribohydrolase, EC 3.2.2.1
   H2O + Adenosine → Adenine + D-Ribose  (cytosol)
   Genes: AP027764_1_1629 or AP027764_1_3173 or AP027764_1_3788

2. AMP:diphosphate phospho-D-ribosyltransferase, EC 2.4.2.7
   Adenine + PRPP → PPi + H+ + AMP  (cytosol)
   Genes: AP027764_1_3341 or AP027764_1_3570 or AP027764_1_3696

3. Adenosine ribohydrolase, EC 3.2.2.1
   H2O + Adenosine ⇌ Adenine + beta-D-Ribofuranose  (cytosol)
   Genes: AP027764_1_1629 or AP027764_1_3173 or AP027764_1_3788

4. GMP:diphosphate 5-phospho-alpha-D-ribosyltransferase, EC 2.4.2.7
   PRPP + Guanine → PPi + H+ + GMP  (cytosol)
   Genes: AP027764_1_3341 or AP027764_1_3570 or AP027764_1_3696

5. 1-(5'-Phosphoribosyl)-5-amino-4-imidazolecarboxamide:pyrophosphate phosphoribosyltransferase, EC 2.4.2.7
   PRPP + 5-Amino-4-imidazolecarboxyamide → PPi + H+ + AICAR  (cytosol)
   Genes: AP027764_1_3341

6. adenine phosphoribosyltransferase, EC 2.4.2.7
   PPi + H+ + AICAR ⇌ PRPP + C04051  (cytosol)
   Genes: AP027764_1_3341